2702.454 (emmamglass/bacterialvaginosis_interactions): Valine, leucine and isoleucine degradation
Organism: Gardnerella vaginalis
4 reactions and 3 genes.
The model file names no subsystems; reactions are grouped by the subsystem or pathway that their identifiers have in BiGG, VMH, KEGG or MetaCyc, so a group may be only a fragment of its pathway.
The model names genes by KEGG entries, such as gvh:HMPREF9231_0304. These are probably homologs, not this organism's own genes.

- Propionyl-CoA + H2CO3 + ATP => D-methylmalonyl-CoA + ADP + Phosphate + H+ in the cytosol. Propionyl-Coa Carboxylase (EC 6.4.1.3), encoded by gvh:HMPREF9231_0304 or gvg:HMPREF0421_21230.
- 2-Oxoglutarate + L-Valine <=> L-Glutamate + 3-Methyl-2-oxobutanoate in the cytosol. Valine Transaminase (EC 2.6.1.42, 2.6.1.6), encoded by gvg:HMPREF0421_20722.
- L-Isoleucine + 2-Oxoglutarate <=> 3MOP + L-Glutamate in the cytosol. Isoleucine Transaminase (EC 2.6.1.42), encoded by gvg:HMPREF0421_20722.
- L-Leucine + 2-Oxoglutarate <=> 4MOP + L-Glutamate in the cytosol. BRANCHED-CHAINAMINOTRANSFERLEU-RXN (EC 2.6.1.42, 2.6.1.6, 2.6.1.67), encoded by gvg:HMPREF0421_20722.

Genes: gvh:HMPREF9231_0304, gvg:HMPREF0421_21230, gvg:HMPREF0421_20722